Gut microbiome atlas model msp_0090: Terpenoid backbone biosynthesis
Organism: Alistipes putredinis (metagenomic species pangenome msp_0090)
17 reactions.
The model file names no subsystems; reactions are grouped by the subsystem or pathway that their identifiers have in BiGG, VMH, KEGG or MetaCyc, so a group may be only a fragment of its pathway.

1. (R)-Mevalonate:NAD+ oxidoreductase (CoA-acetylating) (rxn01500), EC 1.1.1.88
   2 NAD + CoA + Mevalonic acid <-> 2 NADH + 2 H+ + HMG-CoA  (cytosol)

2. ATP:(R)-mevalonate 5-phosphotransferase (rxn01607), EC 2.7.1.36
   ATP + Mevalonic acid -> ADP + 5-phosphomevalonate  (cytosol)

3. ATP:(R)-5-phosphomevalonate phosphotransferase (rxn02322), EC 2.7.4.2
   ATP + 5-phosphomevalonate <-> ADP + 5-diphosphomevalonate  (cytosol)

4. ATP:(R)-5-diphosphomevalonate carboxy-lyase (dehydrating) (rxn00829), EC 4.1.1.33
   ATP + 5-diphosphomevalonate -> ADP + Phosphate + CO2 + Isopentenyldiphosphate  (cytosol)

5. Isopentenyl-diphosphate delta3-delta2-isomerase (rxn00830), EC 5.3.3.2
   Isopentenyldiphosphate <-> DMAPP  (cytosol)

6. Dimethylallyl-diphosphate:isopentenyl-diphosphate (rxn01213), EC 2.5.1.1, 2.5.1.10, 2.5.1.29
   Isopentenyldiphosphate + DMAPP -> PPi + Geranyldiphosphate  (cytosol)

7. Geranyl-diphosphate:isopentenyl-diphosphate geranyltrans-transferase (rxn01466), EC 2.5.1.1, 2.5.1.10, 2.5.1.29
   Isopentenyldiphosphate + Geranyldiphosphate -> PPi + Farnesyldiphosphate  (cytosol)

8. trans,trans-Farnesyl-diphosphate:isopentenyl-diphosphate (rxn01486), EC 2.5.1.29
   Isopentenyldiphosphate + Farnesyldiphosphate -> PPi + Geranylgeranyl diphosphate  (cytosol)

9. decaprenyl synthase (rxn10785), EC 2.5.1.91
   7 Isopentenyldiphosphate + Farnesyldiphosphate -> 7 PPi + all trans Decaprenyl diphosphate  (cytosol)

10. di-trans,poly-cis-Decaprenyl-diphosphate:isopentenyl-diphosphate (rxn04308), EC 2.5.1.31
   7 Isopentenyldiphosphate + trans,trans,cis-Geranylgeranyl diphosphate -> 7 PPi + Bactoprenyl diphosphate  (cytosol)

11. CTP: 2-C-Methyl-D-erythritol 4-phosphate cytidylyltransferase (rxn03907), EC 2.7.7.60
   CTP + 2-C-methyl-D-erythritol4-phosphate <-> PPi + 4--cytidine5-diphospho-2-C-methyl-D-erythritol  (cytosol)

12. ATP: 4-(Cytidine 5'-diphospho)-2-C-methyl-D-erythritol (rxn03908), EC 2.7.1.148
   ATP + 4--cytidine5-diphospho-2-C-methyl-D-erythritol <-> ADP + 2-phospho-4--cytidine5-diphospho-2-C-methyl-D-erythritol  (cytosol)

13. 2-Phospho-4-(cytidine 5'-diphospho)-2-C-methyl-D-erythritol (rxn03910), EC 4.6.1.12
   CMP + 2-C-methyl-D-erythritol2-4-cyclodiphosphate -> 2-phospho-4--cytidine5-diphospho-2-C-methyl-D-erythritol  (cytosol)

14. 1-Deoxy-D-xylulose-5-phosphate isomeroreductase (rxn03958), EC 1.1.1.267
   NADP + 2-C-methyl-D-erythritol4-phosphate <-> NADPH + H+ + 1-deoxy-D-xylulose5-phosphate  (cytosol)

15. (E)-4-hydroxy-3-methylbut-2-en-1-yl-diphosphate:oxidized ferredoxinoxidoreductase (hydrating) (rxn14070), EC 1.17.7.1
   2-C-methyl-D-erythritol2-4-cyclodiphosphate + 2 Reducedferredoxin <-> H2O + 1-Hydroxy-2-methyl-2-butenyl 4-diphosphate + 2 Oxidizedferredoxin  (cytosol)

16. isopentenyl-diphosphate:NAD(P)+ oxidoreductase (rxn04113), EC 1.17.1.2
   NADPH + H+ + 1-Hydroxy-2-methyl-2-butenyl 4-diphosphate -> H2O + NADP + Isopentenyldiphosphate  (cytosol)

17. 1-hydroxy-2-methyl-2-(E)-butenyl 4-diphosphate reductase (dmpp) (rxn08352), EC 1.17.1.2
   NADH + H+ + 1-Hydroxy-2-methyl-2-butenyl 4-diphosphate -> H2O + NAD + DMAPP  (cytosol)